One subsystem of Model Exported from COBRA Toolbox (sybirg/S12_gem), a genome-scale metabolic model of an organism or community that the file does not name: 9 reactions and 17 genes.

1. glutamate dehydrogenase 1 (NADP-dependent);glutamate dehydrogenase 2 (NADP-dependent);glutamate dehydrogenase (NADP-dependent);L-glutamate:NADP+ oxidoreductase (deaminating)
   L-glutamate + NADP+ + H2O <=> 2-oxoglutarate + ammonium + NADPH + H+  (unknownCompartment1)
   Genes: RPPX_RS00485 or RPPX_RS05820 or RPPX_RS11125 or RPPX_RS11130

2. isocitrate dehydrogenase;NADP-dependent isocitrate dehydrogenase;NADP+-dependent isocitrate dehydrogenase
   NADP+ + D-threo-isocitrate <=> 2-oxoglutarate + CO2 + NADPH  (unknownCompartment1)
   Genes: RPPX_RS00390

3. fumarase;fumarate hydratase;fumarase C;fumarase A;fumarase B
   (S)-malate <=> fumarate + H2O  (unknownCompartment1)
   Genes: RPPX_RS04395 or RPPX_RS04625 or RPPX_RS16225

4. succinyl-CoA synthetase (ADP-forming);succinate-CoA ligase;Succinyl-CoA ligase;succinyl-CoA ligase
   ATP + CoA + succinate <=> ADP + phosphate + succinyl-CoA  (unknownCompartment1)
   Genes: RPPX_RS01045 or RPPX_RS01050

5. phosphoenolpyruvate carboxylase
   hydrogencarbonate + phosphoenolpyruvate => oxaloacetate + phosphate  (unknownCompartment1)
   Genes: RPPX_RS15245

6. citrate synthase
   acetyl-CoA + oxaloacetate + H2O => citrate + CoA + H+  (unknownCompartment1)
   Genes: RPPX_RS01090 or RPPX_RS18890

7. citrate hydro-lyase;citrate dehydratase;citrate hydro-lyase (cis-aconitate-forming);aconitase;aconitate hydratase;Cytoplasmic aconitate hydratase
   citrate <=> cis-aconitate + H2O  (unknownCompartment1)
   Genes: RPPX_RS17900 or RPPX_RS18895 or RPPX_RS18910

8. D-threo-isocitrate hydro-lyase (cis-aconitate-forming);aconitate hydratase;aconitase
   cis-aconitate + H2O <=> D-threo-isocitrate  (unknownCompartment1)
   Genes: RPPX_RS17900 or RPPX_RS18895 or RPPX_RS18910

9. malate dehydrogenase;malate dehydrogenase (NAD-linked);malate dehydrogenase (NAD)
   (S)-malate + NAD+ <=> NADH + oxaloacetate + H+  (unknownCompartment1)
   Genes: RPPX_RS05905

Subsystem: partial TCA cycle (obligate autotrophs)